One subsystem of HeriocheirGB1 (maureencarey/paradigm), a genome-scale metabolic model of an organism or community that the file does not name: 3 reactions.
The model file names no subsystems; reactions are grouped by the subsystem or pathway that their identifiers have in BiGG, VMH, KEGG or MetaCyc, so a group may be only a fragment of its pathway.

1. 2-aceto-2-hydroxybutanoate synthase, EC 2.2.1.6
   2-Oxobutanoate + H+ + Pyruvate -> (S)-2-Aceto-2-hydroxybutanoate + CO2  (cytosol)
   Rhea 27656, 27654; KEGG R08648; MetaNetX MNXR95260

2. Ketol-acid reductoisomerase (2-Acetolactate), EC 1.1.1.86
   (S)-2-Aceto-2-hydroxybutanoate + H+ + NADPH -> (R)-2,3-Dihydroxy-3-methylpentanoate + NADP+  (cytosol)
   Rhea 13495, 13493; MetaNetX MNXR100902

3. Dihydroxy-acid dehydratase (2,3-dihydroxy-3-methylpentanoate), EC 4.2.1.9
   (R)-2,3-Dihydroxy-3-methylpentanoate -> (S)-3-Methyl-2-oxopentanoate + H2O  (cytosol)
   Rhea 27694, 27695; KEGG R05070; MetaNetX MNXR97359

Subsystem: Valine, leucine, and isoleucine metabolism